Pathway: 2-Oxocarboxylic acid metabolism - Leopardus geoffroyi (Geoffroy's cat)
KEGG pathway lgf01210
Organism: Leopardus geoffroyi (Geoffroy's cat) (Eukaryotes > Animals > Mammals > Carnivora)
Projected from a reference pathway through KEGG orthologs, so not all of it need apply to this organism.
Class: Pathway map

2-Oxocarboxylic acids, also called 2-oxo acids and alpha-keto acids, are the most elementary set of metabolites that includes pyruvate (2-oxopropanoate), 2-oxobutanoate, oxaloacetate (2-oxosuccinate) and 2-oxoglutarate. This diagram illustrates the architecture of chain extension and modification reaction modules for 2-oxocarboxylic acids. The chain extension module RM001 is a tricarboxylic pathway where acetyl-CoA derived carbon is used to extend the chain length by one. The chain modification modules RM002 (including RM032) and RM033, together with a reductive amination step (RC00006 or RC00036), generate basic and branched-chain amino acids, respectively. The modification module RM030 is used in the biosynthesis of glucosinolates, a class of plant secondary metabolites, for conversion to oxime followed by addition of thio-glucose moiety. Furthermore, the chain extension from 2-oxoadipate to 2-oxosuberate is followed by coenzyme B biosynthesis in methonogenic archaea.

Citrate cycle, first carbon oxidation, oxaloacetate => 2-oxoglutarate (module M00010, complete in this genome):
Step 1: Oxaloacetate + Acetyl-CoA => Citrate. Citrate + CoA <=> Acetyl-CoA + H2O + Oxaloacetate (R00351, EC 2.3.3.1). Catalysed by citrate synthase: CS (123590918).
Step 2: Citrate => Isocitrate. Citrate <=> cis-Aconitate + H2O (R01325, EC 4.2.1.3). Catalysed by aconitate hydratase: ACO2 (123590972), ACO1 (123593146). Then: Isocitrate <=> cis-Aconitate + H2O (R01900, EC 4.2.1.3). Catalysed by aconitate hydratase: ACO2, ACO1. Alternatively: Citrate <=> Isocitrate (R01324, EC 4.2.1.3). Catalysed by aconitate hydratase: ACO2, ACO1.
Step 3: Isocitrate => 2-Oxoglutarate. Isocitrate + NADP+ <=> Oxalosuccinate + NADPH + H+ (R01899, EC 1.1.1.42). Catalysed by isocitrate dehydrogenase: IDH2 (123584464), IDH1 (123599389). Then: Oxalosuccinate <=> 2-Oxoglutarate + CO2 (R00268, EC 1.1.1.42). Catalysed by isocitrate dehydrogenase: IDH2, IDH1. Alternatively: Isocitrate + NADP+ <=> 2-Oxoglutarate + CO2 + NADPH + H+ (R00267, EC 1.1.1.42). Catalysed by isocitrate dehydrogenase: IDH2, IDH1. Alternatively: Isocitrate + NAD+ <=> 2-Oxoglutarate + CO2 + NADH + H+ (R00709, EC 1.1.1.41). Catalysed by isocitrate dehydrogenase (NAD+): IDH3B (123580415), IDH3A (123582378), IDH3G (123595416), 123601491.

Further reactions:
* 3-Methyl-2-oxobutanoic acid <=> L-Valine. L-Valine + 2-Oxoglutarate <=> 3-Methyl-2-oxobutanoic acid + L-Glutamate (R01214, EC 2.6.1.42). Catalysed by branched-chain amino acid aminotransferase: BCAT2 (123578079), BCAT1 (123591731).
* (S)-3-Methyl-2-oxopentanoic acid <=> L-Isoleucine. L-Isoleucine + 2-Oxoglutarate <=> (S)-3-Methyl-2-oxopentanoic acid + L-Glutamate (R02199, EC 2.6.1.42). Catalysed by branched-chain amino acid aminotransferase: BCAT2, BCAT1.
* L-Glutamate => N-Acetyl-L-glutamate. Acetyl-CoA + L-Glutamate <=> CoA + N-Acetyl-L-glutamate (R00259, EC 2.3.1.1). Catalysed by N-acetylglutamate synthase: NAGS (123603804).
* N-Acetylornithine => L-Ornithine. N-Acetylornithine + H2O <=> Acetate + L-Ornithine (R00669, EC 3.5.1.14). Catalysed by aminoacylase: ACY1 (123605694).
* 2-Oxoglutarate <=> L-Glutamate. L-Alanine + 2-Oxoglutarate <=> Pyruvate + L-Glutamate (R00258, EC 2.6.1.2). Catalysed by alanine transaminase: GPT2 (123579093), GPT (123586405).
* Links 2-Oxoglutarate + L-Phenylalanine and L-Glutamate + Phenylpyruvate. L-Phenylalanine + 2-Oxoglutarate <=> Phenylpyruvate + L-Glutamate (R00694, EC 2.6.1.1). Catalysed by aspartate aminotransferase, cytoplasmic: GOT1 (123576931), GOT1L1 (123589035); aspartate aminotransferase, mitochondrial: GOT2 (123579250).
* Links 2-Oxoglutarate + L-Tyrosine and L-Glutamate + 3-(4-Hydroxyphenyl)pyruvate. L-Tyrosine + 2-Oxoglutarate <=> 3-(4-Hydroxyphenyl)pyruvate + L-Glutamate (R00734, EC 2.6.1.1). Catalysed by aspartate aminotransferase, cytoplasmic: GOT1, GOT1L1; aspartate aminotransferase, mitochondrial: GOT2.
* 2-Oxoglutarate => Succinyl-CoA. 2-Oxoglutarate + CoA + NAD+ <=> Succinyl-CoA + CO2 + NADH + H+ (R08549, EC 1.2.1.105). Catalysed by 2-oxoglutarate dehydrogenase E1 component: OGDHL (123576752), OGDH (123606153); dihydrolipoyl dehydrogenase: DLD (123606285); 2-oxoglutarate dehydrogenase E2 component (dihydrolipoamide succinyltransferase): DLST (123584080).
* 2-Oxoadipate => Glutaryl-CoA. 2-Oxoadipate + CoA + NAD+ <=> Glutaryl-CoA + CO2 + NADH + H+ (R01933, EC 1.2.1.-). Catalysed by dihydrolipoyl dehydrogenase: DLD; 2-oxoglutarate dehydrogenase E2 component (dihydrolipoamide succinyltransferase): DLST; 2-oxoadipate dehydrogenase E1 component: DHTKD1 (123590096).
* 2-Oxoadipate <=> L-2-Aminoadipate. L-2-Aminoadipate + 2-Oxoglutarate <=> 2-Oxoadipate + L-Glutamate (R01939, EC 2.6.1.39). Catalysed by kynurenine/2-aminoadipate aminotransferase: AADAT (123590212).
* Pyruvate => Acetyl-CoA. Pyruvate + CoA + NAD+ <=> Acetyl-CoA + CO2 + NADH + H+ (R00209, EC 1.2.1.104). Catalysed by pyruvate dehydrogenase E1 component subunit alpha: PDHA2 (123595100), PDHA1 (123595355); pyruvate dehydrogenase E1 component subunit beta: PDHB (123605796); dihydrolipoyl dehydrogenase: DLD; pyruvate dehydrogenase E2 component (dihydrolipoyllysine-residue acetyltransferase): DLAT (123600649).
* 3-Methyl-2-oxobutanoic acid => 2-Methylpropanoyl-CoA. 3-Methyl-2-oxobutanoic acid + CoA + NAD+ <=> 2-Methylpropanoyl-CoA + CO2 + NADH + H+ (R01210, EC 1.2.1.25). Catalysed by 2-oxoisovalerate dehydrogenase E1 component subunit alpha: BCKDHA (123578889); 2-oxoisovalerate dehydrogenase E1 component subunit beta: BCKDHB (123608652); dihydrolipoyl dehydrogenase: DLD; 2-oxoisovalerate dehydrogenase E2 component (dihydrolipoyl transacylase): DBT (123598318).
* 2-Oxobutanoate <=> (S)-2-Aminobutanoate. (S)-2-Aminobutanoate + 2-Oxoglutarate <=> 2-Oxobutanoate + L-Glutamate (R10991, EC 2.6.1.42). Catalysed by branched-chain amino acid aminotransferase: BCAT2, BCAT1.
* 2-Oxobutanoate <=> (S)-2-Aminobutanoate. L-Alanine + 2-Oxobutanoate <=> Pyruvate + (S)-2-Aminobutanoate (R10992, EC 2.6.1.44). Catalysed by alanine-glyoxylate transaminase / (R)-3-amino-2-methylpropionate-pyruvate transaminase: AGXT2 (123577996).
* (S)-3-Methyl-2-oxopentanoic acid => (S)-2-Methylbutanoyl-CoA. (S)-3-Methyl-2-oxopentanoic acid + CoA + NAD+ <=> (S)-2-Methylbutanoyl-CoA + CO2 + NADH + H+ (R03171, EC 1.2.1.25). Catalysed by 2-oxoisovalerate dehydrogenase E1 component subunit alpha: BCKDHA; 2-oxoisovalerate dehydrogenase E1 component subunit beta: BCKDHB; dihydrolipoyl dehydrogenase: DLD; 2-oxoisovalerate dehydrogenase E2 component (dihydrolipoyl transacylase): DBT.
* Oxaloacetate <=> L-Aspartate. L-Aspartate + 2-Oxoglutarate <=> Oxaloacetate + L-Glutamate (R00355, EC 2.6.1.1). Catalysed by aspartate aminotransferase, cytoplasmic: GOT1, GOT1L1; aspartate aminotransferase, mitochondrial: GOT2.
* 4-Methyl-2-oxopentanoate <=> L-Leucine. L-Leucine + 2-Oxoglutarate <=> 4-Methyl-2-oxopentanoate + L-Glutamate (R01090, EC 2.6.1.42). Catalysed by branched-chain amino acid aminotransferase: BCAT2, BCAT1.
* 4-Methyl-2-oxopentanoate => 3-Methylbutanoyl-CoA. 4-Methyl-2-oxopentanoate + CoA + NAD+ <=> 3-Methylbutanoyl-CoA + CO2 + NADH + H+ (R01651, EC 1.2.1.25). Catalysed by 2-oxoisovalerate dehydrogenase E1 component subunit alpha: BCKDHA; 2-oxoisovalerate dehydrogenase E1 component subunit beta: BCKDHB; dihydrolipoyl dehydrogenase: DLD; 2-oxoisovalerate dehydrogenase E2 component (dihydrolipoyl transacylase): DBT.
* L-Alanine <=> Pyruvate. L-Alanine + Glyoxylate <=> Pyruvate + Glycine (R00369, EC 2.6.1.44). Catalysed by alanine-glyoxylate transaminase / (R)-3-amino-2-methylpropionate-pyruvate transaminase: AGXT2; alanine-glyoxylate transaminase / serine-glyoxylate transaminase / serine-pyruvate transaminase: AGXT (123599722).
* Links 2-Oxo-5-methylthiopentanoic acid and Homomethionine. 2-Oxo-5-methylthiopentanoic acid + L-Amino acid <=> Homomethionine + 2-Oxo acid (R08622, EC 2.6.1.-). Catalysed by branched-chain amino acid aminotransferase: BCAT2, BCAT1.
* Links 2-Oxo-6-methylthiohexanoic acid and Dihomomethionine. 2-Oxo-6-methylthiohexanoic acid + L-Amino acid <=> Dihomomethionine + 2-Oxo acid (R08626, EC 2.6.1.-). Catalysed by branched-chain amino acid aminotransferase: BCAT2, BCAT1.

Modules complete in this genome:
* Lysine degradation, lysine => saccharopine => acetoacetyl-CoA (M00032)
* Citrate cycle, first carbon oxidation, oxaloacetate => 2-oxoglutarate (M00010)
* Citrate cycle, second carbon oxidation, 2-oxoglutarate => oxaloacetate (M00011)
* Pyruvate oxidation, pyruvate => acetyl-CoA (M00307)
